A KEGG organism pathway
Organism: Escherichia coli O103:H2 12009 (EHEC) (Prokaryotes > Bacteria > Enterobacteria > Escherichia)
Genes are placed on KEGG's reference pathway by orthology. The organism may not use every step.

Reaction sequence 1
(1) D-Fructose 6-phosphate <=> D-Mannose 6-phosphate. D-Mannose 6-phosphate <=> D-Fructose 6-phosphate (R00772, EC 5.3.1.8). Catalysed by mannose-6-phosphate isomerase: manA (ECO103_1753).
(2) D-Mannose 6-phosphate <=> D-Mannose 1-phosphate (R01818, EC 5.4.2.8). Catalysed by phosphomannomutase: cpsG (ECO103_2527).
(3) D-Mannose 1-phosphate => GDP-mannose. GTP + D-Mannose 1-phosphate <=> Diphosphate + GDP-mannose (R00885, EC 2.7.7.13). Catalysed by mannose-1-phosphate guanylyltransferase: cpsB (ECO103_2528).

Reaction sequence 2
(1) GDP-mannose => GDP-4-dehydro-6-deoxy-D-mannose. GDP-mannose <=> GDP-4-dehydro-6-deoxy-D-mannose + H2O (R00888, EC 4.2.1.47). Catalysed by GDPmannose 4,6-dehydratase: gmd (ECO103_2532).
(2) GDP-4-dehydro-6-deoxy-D-mannose => GDP-L-fucose. GDP-L-fucose + NADP+ <=> GDP-4-dehydro-6-deoxy-D-mannose + NADPH + H+ (R05692, EC 1.1.1.271). Catalysed by GDP-L-fucose synthase: fcl (ECO103_2531).

Further reactions
* D-Fructose => D-Fructose 6-phosphate. ATP + D-Fructose <=> ADP + D-Fructose 6-phosphate (R00760, EC 2.7.1.4). Catalysed by fructokinase: mak (ECO103_0369), ECO103_2887.
* D-Fructose 6-phosphate => D-Fructose 1,6-bisphosphate. ATP + D-Fructose 6-phosphate <=> ADP + D-Fructose 1,6-bisphosphate (R00756, EC 2.7.1.11). Catalysed by 6-phosphofructokinase 1: pfkA (ECO103_4612); 6-phosphofructokinase 2: pfkB (ECO103_1915).
* D-Fructose 1,6-bisphosphate => D-Fructose 6-phosphate. D-Fructose 1,6-bisphosphate + H2O <=> D-Fructose 6-phosphate + Orthophosphate (R00762, EC 3.1.3.11). Catalysed by fructose-1,6-bisphosphatase II: yggF (ECO103_3510), glpX (ECO103_4603); fructose-1,6-bisphosphatase I: fbp (ECO103_5028).
* D-Fructose 1,6-bisphosphate <=> D-Glyceraldehyde 3-phosphate. D-Fructose 1,6-bisphosphate <=> Glycerone phosphate + D-Glyceraldehyde 3-phosphate (R01068, EC 4.1.2.13). Catalysed by fructose-bisphosphate aldolase, class II: fbaA (ECO103_3500); fructose-bisphosphate aldolase, class I: fbaB (ECO103_2573).
* D-Glyceraldehyde 3-phosphate <=> Glycerone phosphate (R01015, EC 5.3.1.1). Catalysed by triosephosphate isomerase (TIM): tpiA (ECO103_4609).
* D-Fructose 1-phosphate <=> Glycerone phosphate + D-Glyceraldehyde (R02568, EC 4.1.2.13). Catalysed by fructose-bisphosphate aldolase, class II: fbaA; fructose-bisphosphate aldolase, class I: fbaB.
* D-Fructose 1-phosphate => D-Fructose 1,6-bisphosphate. ATP + D-Fructose 1-phosphate <=> ADP + D-Fructose 1,6-bisphosphate (R13203, EC 2.7.1.56). Catalysed by 1-phosphofructokinase: fruK (ECO103_2643).
* D-Fructose => D-Fructose 1-phosphate. Protein N(pi)-phospho-L-histidine + D-Fructose <=> Protein histidine + D-Fructose 1-phosphate (R03232, EC 2.7.1.202). Catalysed by fructose PTS system EIIBC or EIIC component: fruA (ECO103_2642).
* D-Mannose => D-Mannose 6-phosphate. Protein N(pi)-phospho-L-histidine + D-Mannose <=> Protein histidine + D-Mannose 6-phosphate (R02630, EC 2.7.1.191). Catalysed by mannose PTS system EIIAB component: manX (ECO103_2007); mannose PTS system EIIC component: manY (ECO103_2008); mannose PTS system EIID component: manZ (ECO103_2009).
* 2-(alpha-D-Mannosyl)-3-phosphoglycerate => 2-O-(alpha-D-Mannosyl)-D-glycerate. 2-(alpha-D-Mannosyl)-3-phosphoglycerate + H2O <=> 2-O-(alpha-D-Mannosyl)-D-glycerate + Orthophosphate (R05790, EC 3.1.3.70). Catalysed by mannosyl-3-phosphoglycerate phosphatase: yedP (ECO103_2205).
* L-Rhamnose <=> L-Rhamnulose (R02437, EC 5.3.1.14). Catalysed by L-rhamnose isomerase: rhaA (ECO103_4624).
* L-Rhamnulose => L-Rhamnulose 1-phosphate. ATP + L-Rhamnulose <=> ADP + L-Rhamnulose 1-phosphate (R03014, EC 2.7.1.5). Catalysed by rhamnulokinase: rhaB (ECO103_4623).
* L-Rhamnulose 1-phosphate => (S)-Lactaldehyde + Glycerone phosphate. L-Rhamnulose 1-phosphate <=> Glycerone phosphate + (S)-Lactaldehyde (R02263, EC 4.1.2.19). Catalysed by rhamnulose-1-phosphate aldolase: rhaD (ECO103_4625).
* alpha-D-Glucose <=> D-Fructose (R00878, EC 5.3.1.5). Catalysed by xylose isomerase: xylA (ECO103_4669).
* D-Sorbitol => Sorbitol 6-phosphate. Protein N(pi)-phospho-L-histidine + D-Sorbitol <=> Protein histidine + Sorbitol 6-phosphate (R05820, EC 2.7.1.198). Catalysed by glucitol/sorbitol PTS system EIIA component: srlB (ECO103_3239); glucitol/sorbitol PTS system EIIB component: srlE (ECO103_3238); glucitol/sorbitol PTS system EIIC component: srlA (ECO103_3237).
* Sorbitol 6-phosphate <=> Sorbose 1-phosphate. Sorbitol 6-phosphate + NADP+ <=> Sorbose 1-phosphate + NADPH + H+ (R03234, EC 1.1.1.-). Catalysed by L-sorbose 1-phosphate reductase: yggP (ECO103_3511).
* Sorbitol 6-phosphate <=> D-Fructose 6-phosphate. Sorbitol 6-phosphate + NAD+ <=> D-Fructose 6-phosphate + NADH + H+ (R07133, EC 1.1.1.140). Catalysed by sorbitol-6-phosphate 2-dehydrogenase: srlD (ECO103_3240).
* L-Fucose <=> L-Fuculose (R03163, EC 5.3.1.25, 5.3.1.3). Catalysed by L-fucose/D-arabinose isomerase: fucI (ECO103_3345).
* L-Fuculose => L-Fuculose 1-phosphate. ATP + L-Fuculose <=> ADP + L-Fuculose 1-phosphate (R03241, EC 2.7.1.51). Catalysed by L-fuculokinase: fucK (ECO103_3346).
* L-Fuculose 1-phosphate => (S)-Lactaldehyde + Glycerone phosphate. L-Fuculose 1-phosphate <=> Glycerone phosphate + (S)-Lactaldehyde (R02262, EC 4.1.2.17). Catalysed by L-fuculose-phosphate aldolase: fucA (ECO103_3343).
* D-Allose => D-Allose 6-phosphate. ATP + D-Allose <=> ADP + D-Allose 6-phosphate (R03576, EC 2.7.1.55). Catalysed by allose kinase: alsK (ECO103_4836).
* D-Allose 6-phosphate <=> D-Allulose 6-phosphate (R09030, EC 5.3.1.6). Catalysed by ribose 5-phosphate isomerase B: rpiB (ECO103_4843).
* D-Allulose 6-phosphate <=> D-Fructose 6-phosphate (R09031, EC 5.1.3.-). Catalysed by D-allulose-6-phosphate 3-epimerase: alsE (ECO103_4837).
* D-Mannitol 1-phosphate <=> D-Fructose 6-phosphate. D-Mannitol 1-phosphate + NAD+ <=> D-Fructose 6-phosphate + NADH + H+ (R00758, EC 1.1.1.17). Catalysed by mannitol-1-phosphate 5-dehydrogenase: mtlD (ECO103_4582).
* D-Mannitol 1-phosphate <=> Mannitol. D-Mannitol 1-phosphate + H2O <=> Mannitol + Orthophosphate (R02167, EC 3.1.3.22). Catalysed by mannitol-1-/sugar-/sorbitol-6-phosphatase: yfbT (ECO103_2757); mannitol-1-/sugar-/sorbitol-6-/2-deoxyglucose-6-phosphatase: yniC (ECO103_1919).
* Mannitol => D-Mannitol 1-phosphate. Protein N(pi)-phospho-L-histidine + Mannitol <=> Protein histidine + D-Mannitol 1-phosphate (R02704, EC 2.7.1.197). Catalysed by mannitol PTS system EIIA component: cmtB (ECO103_3513); mannitol PTS system EIICBA or EIICB component: cmtA (ECO103_3512), mtlA (ECO103_4583).

Compounds on the reference map, across all species
D-Fructose 6-phosphate; D-Fructose; GDP-mannose; Glycerone phosphate; D-Glyceraldehyde 3-phosphate; D-Mannose; (S)-Lactate; L-Sorbose; alpha-D-Glucose; D-Mannose 6-phosphate; GDP-L-fucose; D-Fructose 1,6-bisphosphate; Mannitol; (S)-Lactaldehyde; Mannan; L-Rhamnose; D-Glyceraldehyde; D-Mannose 1-phosphate; D-Mannitol 1-phosphate; beta-D-Fructose 2,6-bisphosphate; D-Sorbitol; L-Rhamnulose; GDP-D-mannuronate; L-Fucose; D-Fructose 1-phosphate; Sorbitol 6-phosphate; L-Fuculose 1-phosphate; L-Rhamnulose 1-phosphate; GDP-4-dehydro-6-deoxy-D-mannose; Fructan; D-Allose; L-Fuconate; L-Fuculose; (Alginate)n; L-Rhamnonate; L-Rhamnofuranose; 1,4-beta-D-Mannan; Sorbose 1-phosphate; D-Allose 6-phosphate; GDP-6-deoxy-D-talose; L-Fucose 1-phosphate; L-Rhamnono-1,4-lactone; GDP-6-deoxy-D-mannose; beta-D-Fructose 2-phosphate; 2-Dehydro-3-deoxy-L-fuconate; 2-Dehydro-3-deoxy-L-rhamnonate; (beta-D-Mannuronate)n; Oligouronide with 4-deoxy-alpha-L-erythro-hex-4-enopyranuronosyl group; ADP-mannose; 2-(alpha-D-Mannosyl)-3-phosphoglycerate; 2-O-(alpha-D-Mannosyl)-D-glycerate; L-Fucono-1,5-lactone; D-Allulose 6-phosphate; 2,4-Diketo-3-deoxy-L-fuconate; beta-L-Fucopyranose

The pathway described above: Fructose and mannose metabolism - Escherichia coli O103:H2 12009 (EHEC)
KEGG pathway eoh00051
Class: Metabolism > Carbohydrate metabolism

Modules complete in this genome
* GDP-L-Fuc biosynthesis, GDP-Man => GDP-L-Fuc (M01016)
* GDP-Man biosynthesis, Fru-6P => GDP-Man (M01000)

Related pathways
* Glycolysis / Gluconeogenesis; Galactose metabolism; Ascorbate and aldarate metabolism; Amino sugar and nucleotide sugar metabolism; Pyruvate metabolism
